Pyruvate metabolism in Shewanella oneidensis
Subsystem of Shewanella_oneidensis_MR-1_SEED_model (yw595/SEED), a genome-scale metabolic model of Shewanella oneidensis. It holds 8 reactions and 8 genes.
The model file names no subsystems; reactions are grouped by the subsystem or pathway that their identifiers have in BiGG, VMH, KEGG or MetaCyc, so a group may be only a fragment of its pathway.

1. L-Malate glyoxylate-lyase (CoA-acetylating), EC 4.1.3.2
   H2O + Acetyl-CoA + Glyoxalate -> CoA + H+ + L-Malate  (cytosol)
   Genes: peg.1340

2. (S)-Malate:NADP+ oxidoreductase(oxaloacetate-decarboxylating), EC 1.1.1.39
   NADP + L-Malate -> NADPH + CO2 + Pyruvate  (cytosol)
   Genes: peg.3692orpeg.3465

3. (R)-Lactate:NAD+ oxidoreductase, EC 1.1.1.28
   NADH + Pyruvate + H+ -> NAD + D-Lactate  (cytosol)
   Genes: peg.879

4. Acetyl-CoA:formate C-acetyltransferase, EC 2.3.1.54
   Acetyl-CoA + Formate <-> CoA + Pyruvate  (cytosol)
   Genes: peg.2606andpeg.2607

5. ATP:pyruvate,water phosphotransferase, EC 2.7.9.2
   H2O + ATP + Pyruvate -> Phosphate + AMP + Phosphoenolpyruvate + H+  (cytosol)
   Genes: peg.2361

6. Orthophosphate:oxaloacetate carboxyl-lyase (phosphorylating), EC 4.1.1.31
   H2O + CO2 + Phosphoenolpyruvate -> Phosphate + Oxaloacetate + 2 H+  (cytosol)
   Genes: peg.247

7. S-(2-Hydroxyacyl)glutathione hydrolase, EC 3.1.2.6
   H2O + (R)-S-Lactoylglutathione -> GSH + H+ + D-Lactate  (cytosol)
   Genes: peg.2285

8. (R)-S-Lactoylglutathione methylglyoxal-lyase (isomerizing), EC 4.4.1.5
   GSH + 2-Oxopropanal -> (R)-S-Lactoylglutathione  (cytosol)
   Genes: peg.1833